SRR9220652.asm1 (Gibbons-Lab/2021_microbiome_course_data): Other Amino Acid Metabolism
Organism: an organism or community that the file does not name
3 reactions and 3 genes.
The model file names no subsystems; reactions are grouped by the subsystem or pathway that their identifiers have in BiGG, VMH, KEGG or MetaCyc, so a group may be only a fragment of its pathway.

1. Amidase, EC 3.5.1.4
   Acetamide + H2O => Acetate + Ammonium  (cytosol)
   Genes: k141_119_36 or k141_133_22

2. Choline dehydrogenase, EC 1.1.1.1
   Choline + Nicotinamide adenine dinucleotide => Betaine aldehyde + H+ + Nicotinamide adenine dinucleotide - reduced  (cytosol)
   Genes: k141_5_11

3. NH4OH dissociation
   H+ + Ammonium hydroxide <=> H2O + Ammonium  (cytosol)